Path2Models BMID000000141800: Aflatoxin biosynthesis
Organism: Rhodopirellula baltica (strain SH1)
1 reaction and 4 genes.
The model assigns no subsystems; reactions are grouped by the KEGG pathway of their KEGG reaction, so a group may be only a fragment of its pathway. Arrows are two-way because the pipeline did not curate directions.

reaction | equation | compartment | EC | gene rule | PMID
Acetyl-CoA:carbon-dioxide ligase (ADP-forming) | H(+) + malonyl-CoA(5-) + ADP + phosphate ⇌ acetyl-CoA(4-) + ATP + bicarbonate | intracellular | 6.4.1.2 | RB12904 or RB8310 or RB8548 or RB8550 | -

Genes: RB12904, RB8310, RB8548, RB8550